One subsystem of 2702.522 (emmamglass/bacterialvaginosis_interactions), a genome-scale metabolic model of Gardnerella vaginalis: 4 reactions and 2 genes.
The model file names no subsystems; reactions are grouped by the subsystem or pathway that their identifiers have in BiGG, VMH, KEGG or MetaCyc, so a group may be only a fragment of its pathway.
Gene identifiers with a prefix, such as abs:AZOBR_p1130155, appear to be sequence matches in KEGG and can belong to other species.

1. 4-Glutathionyl Cyclophosphamide Hydrolase, EC 2.5.1.18
   Aldophosphamide + GSH ⇌ 4-Glutathionyl cyclophosphamide + H2O  (cytosol)
   Genes: abs:AZOBR_p1130155

2. 2-phenyl-1,3-propanediol monocarbamate:NAD+ oxidoreductase, EC 1.1.1.1
   2-Phenyl-1,3-propanediol monocarbamate + NAD ⇌ 3-Carbamoyl-2-phenylpropionaldehyde + NADH + H+  (cytosol)
   Genes: gvg:HMPREF0421_20841

3. 4-hydroxy-5-phenyltetrahydro-1,3-oxazin-2-one:NAD+ oxidoreductase, EC 1.1.1.1
   4-Hydroxy-5-phenyltetrahydro-1,3-oxazin-2-one + NAD → 5-Phenyl-1,3-oxazinane-2,4-dione + NADH + H+  (cytosol)
   Genes: gvg:HMPREF0421_20841

4. alcophosphamide:NAD+ oxidoreductase, EC 1.1.1.1
   NADH + H+ + Aldophosphamide ⇌ Alcophosphamide + NAD  (cytosol)
   Genes: gvg:HMPREF0421_20841

Genes: abs:AZOBR_p1130155, gvg:HMPREF0421_20841

Subsystem: Drug metabolism - cytochrome P450